De Novo Triacylglycerol Biosynthesis TG(14:1(9Z)/14:1(9Z)/20:5(5Z,8Z,11Z,14Z,17Z)) (SMP0073105, PW074121)

Organism: Bos taurus
Category: Metabolic

Steps
1. NADH + Dihydroxyacetone phosphate + Hydrogen Ion => NAD + Glycerol 3-phosphate; catalysed by Glycerol-3-phosphate dehydrogenase [NAD(+)], cytoplasmic (GPD1)
2. Myristoleoyl-CoA + Glycerol 3-phosphate => Coenzyme A + LPA(14:1(9Z)/0:0); catalysed by Dihydroxyacetone phosphate acyltransferase (GNPAT)
3. Transport: LPA(14:1(9Z)/0:0) [Mitochondrial Outer Membrane] => LPA(14:1(9Z)/0:0) [Endoplasmic Reticulum Membrane]
4. Myristoleoyl-CoA + LPA(14:1(9Z)/0:0) => Coenzyme A + PA(14:1(9Z)/14:1(9Z)); catalysed by 1-acyl-sn-glycerol-3-phosphate acyltransferase alpha (AGPAT1)
5. Water + PA(14:1(9Z)/14:1(9Z)) => DG(14:1(9Z)/14:1(9Z)/0:0) + Phosphate; catalysed by Lipin 1 (LPIN1)
6. Eicosapentaenoyl-CoA + DG(14:1(9Z)/14:1(9Z)/0:0) => Coenzyme A + TG(14:1(9Z)/14:1(9Z)/20:5(5Z,8Z,11Z,14Z,17Z)); catalysed by Diacylglycerol O-acyltransferase 1 (DGAT1)

Linked pathways
Glycolysis via Dihydroxyacetone phosphate

Proteins
Glycerol-3-phosphate dehydrogenase [NAD(+)], cytoplasmic (GPD1, Q5EA88); Dihydroxyacetone phosphate acyltransferase (GNPAT, A4IF87); Lipin 1 (LPIN1, E1BPE8); Diacylglycerol O-acyltransferase 1 (DGAT1, Q8MK44); 1-acyl-sn-glycerol-3-phosphate acyltransferase alpha (AGPAT1, Q95JH2)

Metabolites
Coenzyme A; DG(14:1(9Z)/14:1(9Z)/0:0); Dihydroxyacetone phosphate; Eicosapentaenoyl-CoA; Glycerol 3-phosphate; Hydrogen Ion; LPA(14:1(9Z)/0:0); Myristoleoyl-CoA; NAD; NADH; PA(14:1(9Z)/14:1(9Z)); Phosphate; TG(14:1(9Z)/14:1(9Z)/20:5(5Z,8Z,11Z,14Z,17Z)); Water

Description
A triglyceride (TG, triacylglycerol, TAG, or triacylglyceride) is an ester derived from glycerol and three fatty acids. Triglycerides are the main constituents of body fat in humans and other animals, as well as vegetable fat. They are also present in the blood to enable the bidirectional transference of adipose fat and blood glucose from the liver, and are a major component of human skin oils (Wikipedia). De novo biosynthesis of triglycerides is also known as the phosphatidic acid pathway, and it is mainly associated with the liver and adipose tissue. All membrane-localized enzymes are coloured dark green in the image. First, dihydroxyacetone phosphate (or glycerone phosphate) from glycolysis is used by the cytosolic enzyme glycerol-3-phosphate dehydrogenase [NAD(+)] to synthesize sn-glycerol 3-phosphate. Second, the mitochondrial outer membrane enzyme glycerol-3-phosphate acyltransferase esterifies an acyl-group to the sn-1 position of sn-glycerol 3-phosphate to form 1-acyl-sn-glycerol 3-phosphate (lysophosphatidic acid or LPA). The next three steps are localized to the endoplasmic reticulum membrane. The enzyme 1-acyl-sn-glycerol-3-phosphate acyltransferase converts LPA into phosphatidic acid (1,2-diacyl-sn-glycerol 3-phosphate) by esterifying an acyl-group to the sn-2 position of the glycerol backbone. Next, magnesium-dependent phosphatidate phosphatase catalyzes the conversion of phosphatidic acid into diacylglycerol. Last, the enzyme diacylglycerol O-acyltransferase synthesizes triacylglycerol from diacylglycerol and a fatty acyl-CoA.